One subsystem of AGORA2 Escherichia coli KTE97, a genome-scale metabolic model of Escherichia coli KTE97, version 2.01: 8 reactions and 18 genes.

1. Aminobutyraldehyde Dehydrogenase, EC 1.2.1.-, 1.2.1.19, 1.2.1.3
   4-Aminobutanal + H2O + NAD+ → 4-Aminobutanoate + 2 H+ + NADH  (cytosol)
   Genes: (WP_000115952.1 or WP_001075697.1 or WP_000153502.1 or WP_000183973.1) or WI1_RS16055 or (WP_000799949.1 or WI1_RS06055 or WP_001289179.1) or WI1_RS16170
   Rhea 19108; KEGG R02549; MetaNetX MNXR95191

2. 4-Aminobutyraldehyde:nad[c]+ oxidoreductase, EC 1.2.1.3
   4-Aminobutanal + H2O + NADP+ ⇌ 4-Aminobutanoate + 2 H+ + NADPH  (cytosol)
   Genes: WP_000153502.1 or WP_001075697.1 or WP_000115952.1 or WP_000183973.1
   MetaNetX MNXR14923

3. Aspartate 1-Decarboxylase, EC 4.1.1.11, 4.1.1.15
   L-aspartate + H+ → beta-alanine + CO2  (cytosol)
   Genes: 1169370.3.76.peg
   Rhea 19500; KEGG R00489; MetaNetX MNXR96077

4. beta-Alanyl-N(pai)-methyl-L-histidine hydrolase
   Anserine + H2O ⇌ 3-Methylhistidine + beta-alanine  (cytosol)
   Genes: WP_000444545.1

5. N-(D-1-carboxyethyl)-beta-alanine:NAD+ oxidoreductase(beta-alanine-forming)
   beta-Alanopine + H2O + NAD+ ⇌ beta-alanine + H+ + NADH + Pyruvate  (cytosol)
   Genes: WI1_RS00520 or WP_000624375.1

6. N-Acetyl-beta-alanine amidohydrolase
   H2O + N-Acetyl-beta-alanine ⇌ Acetate + beta-alanine  (cytosol)
   Genes: WP_000271154.1 or WP_001298321.1 or WI1_RS19590

7. beta-Alanyl-CoA cmmonia-lyase
   beta-Alanyl-CoA ⇌ H+ + Ammonium + acryloyl-CoA(4-)  (cytosol)
   Genes: WP_001230079.1 or WI1_RS03045

8. Beta-Aminopropion Aldehyde:NAD+ Oxidoreductase
   beta-Aminopropion aldehyde + H2O + NAD+ → beta-alanine + 2 H+ + NADH  (cytosol)
   Genes: (WP_000153502.1 or WP_000115952.1 or WP_001075697.1 or WP_000183973.1) or WI1_RS16170
   MetaNetX MNXR95891

Subsystem: Beta-alanine metabolism